Purine metabolism in an organism or community that the file does not name
Subsystem of CL_bin_27_pep (JianfengLiu1/Biohydrogen_GEMs_iMeta), a genome-scale metabolic model of an organism or community that the file does not name. It holds 5 reactions and 3 genes.
The model file names no subsystems; reactions are grouped by the subsystem or pathway that their identifiers have in BiGG, VMH, KEGG or MetaCyc, so a group may be only a fragment of its pathway.

1. AP3S
   ADP + ATP + 4 H+ => P1,P3-Bis(5-adenosyl) triphosphate + Diphosphate  (cytosol)
   Genes: CL_bin_27_GM000500

2. TPHAP
   H2O + P1,P3-Bis(5-adenosyl) triphosphate => ADP + AMP + 5 H+  (cytosol)

3. Deoxyadenosine kinase (DADNK), EC 2.7.1.145, 2.7.1.74, 2.7.1.76
   ATP + Deoxyadenosine => ADP + DAMP + H+  (cytosol)
   Genes: CL_bin_27_GM001280

4. GDPDPKE
   ATP + GTP + 6 H+ => AMP + PppGpp  (cytosol)
   Genes: CL_bin_27_GM000432

5. PPGPPDPE
   H2O + PppGpp => GTP + 7 H+ + Diphosphate  (cytosol)
   Genes: CL_bin_27_GM000432

Genes: CL_bin_27_GM000500, CL_bin_27_GM001280, CL_bin_27_GM000432